Transport in an organism or community that the file does not name
Subsystem of E. coli iJR904 (bioasp/meneco-pp), a genome-scale metabolic model of an organism or community that the file does not name. It holds 78 reactions.
The model file names no subsystems; reactions are grouped by the subsystem or pathway that their identifiers have in BiGG, VMH, KEGG or MetaCyc, so a group may be only a fragment of its pathway.

- N-Acetyl-D-glucosamine [extraorganism] + Phosphoenolpyruvate [cytosol] => Pyruvate [cytosol] + N-Acetyl-D-glucosamine 6-phosphate [cytosol]. N-Acetyl-D-glucosamine transport via PEP:Pyr PTS, no gene assigned.
- Adenosine [extraorganism] + H+ [extraorganism] => H+ [cytosol] + Adenosine [cytosol]. Adenosine transport in via proton symport, no gene assigned.
- Adenosine [extraorganism] + H+ [extraorganism] <=> H+ [cytosol] + Adenosine [cytosol]. ADNt2r, no gene assigned.
- ala-L [extraorganism] + ATP C10H12N5O13P3 [cytosol] + H2O [cytosol] => ADP C10H12N5O10P2 [cytosol] + H+ [cytosol] + ala-L [cytosol] + Phosphate [cytosol]. L-alanine transport via ABC system, no gene assigned.
- arab-L [extraorganism] + ATP C10H12N5O13P3 [cytosol] + H2O [cytosol] => ADP C10H12N5O10P2 [cytosol] + H+ [cytosol] + Phosphate [cytosol] + arab-L [cytosol]. L-arabinose transport via ABC system (EC 3.6.3.17), no gene assigned.
- arab-L [extraorganism] + H+ [extraorganism] <=> H+ [cytosol] + arab-L [cytosol]. L-arabinose transport via proton symport, no gene assigned.
- asn-L [extraorganism] + H+ [extraorganism] <=> H+ [cytosol] + asn-L [cytosol]. L asparagine reversible transport via proton symport, no gene assigned.
- asp-L [extraorganism] + ATP C10H12N5O13P3 [cytosol] + H2O [cytosol] => ADP C10H12N5O10P2 [cytosol] + H+ [cytosol] + asp-L [cytosol] + Phosphate [cytosol]. L-aspartate transport via ABC system (EC 3.6.3.21), no gene assigned.
- ATP C10H12N5O13P3 [cytosol] + Choline C5H14NO [extraorganism] + H2O [cytosol] => Choline C5H14NO [cytosol] + ADP C10H12N5O10P2 [cytosol] + H+ [cytosol] + Phosphate [cytosol]. Choline transport via ABC system, no gene assigned.
- ATP C10H12N5O13P3 [cytosol] + cys-L [extraorganism] + H2O [cytosol] => ADP C10H12N5O10P2 [cytosol] + H+ [cytosol] + cys-L [cytosol] + Phosphate [cytosol]. L-cysteine transport via ABC system (EC 3.6.3.21), no gene assigned.
- Cytidine [extraorganism] + H+ [extraorganism] => H+ [cytosol] + Cytidine [cytosol]. Cytidine transport in via proton symport, no gene assigned.
- ala-D [extraorganism] + H+ [extraorganism] <=> H+ [cytosol] + ala-D [cytosol]. D-alanine transport via proton symport, no gene assigned.
- Dihydroxyacetone [extraorganism] <=> Dihydroxyacetone [cytosol]. Dihydroxyacetone transport via facilitated diffusion, no gene assigned.
- ATP C10H12N5O13P3 [cytosol] + Fe2+ [extraorganism] + H2O [cytosol] => ADP C10H12N5O10P2 [cytosol] + H+ [cytosol] + Phosphate [cytosol] + Fe2+ [cytosol]. Iron (II) transport via ABC system, no gene assigned.
- D-Fructose [extraorganism] + Phosphoenolpyruvate [cytosol] => Pyruvate [cytosol] + D-Fructose 1-phosphate [cytosol]. D-fructose transport via PEP:Pyr PTS, no gene assigned.
- galctn-D [extraorganism] + H+ [extraorganism] <=> galctn-D [cytosol] + H+ [cytosol]. D-galactonate transport via proton symport, reversible, no gene assigned.
- Galactitol [extraorganism] + Phosphoenolpyruvate [cytosol] => Pyruvate [cytosol] + Galactitol 1-phosphate [cytosol]. Galactitol transport via PEP:Pyr PTS, no gene assigned.
- D-Galacturonate [extraorganism] + H+ [extraorganism] <=> D-Galacturonate [cytosol] + H+ [cytosol]. D-galacturonate transport via proton symport, reversible, no gene assigned.
- ATP C10H12N5O13P3 [cytosol] + D-Galactose [extraorganism] + H2O [cytosol] => ADP C10H12N5O10P2 [cytosol] + H+ [cytosol] + D-Galactose [cytosol] + Phosphate [cytosol]. D-galactose transport via ABC system (EC 3.6.3.17), no gene assigned.
- D-Galactose [extraorganism] + H+ [extraorganism] => H+ [cytosol] + D-Galactose [cytosol]. D galactose transport in via proton symport, no gene assigned.
- D-Glucosamine [extraorganism] + Phosphoenolpyruvate [cytosol] => Pyruvate [cytosol] + D-Glucosamine 6-phosphate [cytosol]. D-glucosamine transport via PEP:Pyr PTS, no gene assigned.
- D-Gluconate [extraorganism] + H+ [extraorganism] <=> H+ [cytosol] + D-Gluconate [cytosol]. D-gluconate transport via proton symport, reversible, no gene assigned.
- D-Glucuronate [extraorganism] + H+ [extraorganism] <=> H+ [cytosol] + D-Glucuronate [cytosol]. D-glucuronate transport via proton symport, reversible, no gene assigned.
- glc-D [extraorganism] + Phosphoenolpyruvate [cytosol] => Pyruvate [cytosol] + D-Glucose 6-phosphate [cytosol]. D-glucose transport via PEP:Pyr PTS, no gene assigned.
- ATP C10H12N5O13P3 [cytosol] + gln-L [extraorganism] + H2O [cytosol] => ADP C10H12N5O10P2 [cytosol] + H+ [cytosol] + Phosphate [cytosol] + gln-L [cytosol]. L-glutamine transport via ABC system (EC 3.6.3.21), no gene assigned.
- ATP C10H12N5O13P3 [cytosol] + glu-L [extraorganism] + H2O [cytosol] => ADP C10H12N5O10P2 [cytosol] + H+ [cytosol] + glu-L [cytosol] + Phosphate [cytosol]. L-glutamate transport via ABC system (EC 3.6.3.21), no gene assigned.
- glu-L [extraorganism] + H+ [extraorganism] <=> H+ [cytosol] + glu-L [cytosol]. L glutamate transport via proton symport  reversible, no gene assigned.
- glu-L [extraorganism] + Sodium [extraorganism] => glu-L [cytosol] + Sodium [cytosol]. Na+/glutamate symport, no gene assigned.
- ATP C10H12N5O13P3 [cytosol] + Glycine betaine [extraorganism] + H2O [cytosol] => ADP C10H12N5O10P2 [cytosol] + H+ [cytosol] + Glycine betaine [cytosol] + Phosphate [cytosol]. Glycine betaine transport via ABC system, no gene assigned.
- Glycine betaine [extraorganism] + H+ [extraorganism] <=> H+ [cytosol] + Glycine betaine [cytosol]. Glycine betaine transport via proton symport, reversible, no gene assigned.
- ATP C10H12N5O13P3 [cytosol] + Glycerol 3-phosphate [extraorganism] + H2O [cytosol] => ADP C10H12N5O10P2 [cytosol] + H+ [cytosol] + Phosphate [cytosol] + Glycerol 3-phosphate [cytosol]. Sn-Glycerol 3-phosphate transport via ABC system (EC 3.6.3.20), no gene assigned.
- Glycerol 3-phosphate [extraorganism] + Phosphate [cytosol] => Phosphate [extraorganism] + Glycerol 3-phosphate [cytosol]. Glycerol-3-phosphate : phosphate antiporter, no gene assigned.
- H+ [extraorganism] + Hexadecanoate (n-C16:0) [extraorganism] => H+ [cytosol] + Hexadecanoate (n-C16:0) [cytosol]. Hexadecanoate transport via proton symport, no gene assigned.
- ATP C10H12N5O13P3 [cytosol] + H2O [cytosol] + his-L [extraorganism] => ADP C10H12N5O10P2 [cytosol] + H+ [cytosol] + his-L [cytosol] + Phosphate [cytosol]. L-histidine transport via ABC system (EC 3.6.3.21), no gene assigned.
- H+ [extraorganism] + his-L [extraorganism] <=> H+ [cytosol] + his-L [cytosol]. L histidine reversible transport via proton symport, no gene assigned.
- ATP C10H12N5O13P3 [cytosol] + H2O [cytosol] + ile-L [extraorganism] => ADP C10H12N5O10P2 [cytosol] + H+ [cytosol] + Phosphate [cytosol] + ile-L [cytosol]. L-isoleucine transport via ABC system, no gene assigned.
- H+ [extraorganism] + ile-L [extraorganism] <=> H+ [cytosol] + ile-L [cytosol]. L isoleucine reversible transport via proton symport, no gene assigned.
- H+ [extraorganism] + Inosine [extraorganism] => H+ [cytosol] + Inosine [cytosol]. Inosine transport in via proton symport, no gene assigned.
- H+ [extraorganism] + Inosine [extraorganism] <=> H+ [cytosol] + Inosine [cytosol]. INSt2r, no gene assigned.
- ATP C10H12N5O13P3 [cytosol] + H2O [cytosol] + Potassium [extraorganism] => ADP C10H12N5O10P2 [cytosol] + H+ [cytosol] + Phosphate [cytosol] + Potassium [cytosol]. Potassium ABC transporter (EC 3.6.3.10, 3.6.3.12), no gene assigned.
- ATP C10H12N5O13P3 [cytosol] + H2O [cytosol] + leu-L [extraorganism] => leu-L [cytosol] + ADP C10H12N5O10P2 [cytosol] + H+ [cytosol] + Phosphate [cytosol]. L-leucine transport via ABC system, no gene assigned.
- H+ [extraorganism] + leu-L [extraorganism] <=> leu-L [cytosol] + H+ [cytosol]. L leucine reversible transport via proton symport, no gene assigned.
- ATP C10H12N5O13P3 [cytosol] + H2O [cytosol] + Maltohexaose [extraorganism] => Maltohexaose [cytosol] + ADP C10H12N5O10P2 [cytosol] + H+ [cytosol] + Phosphate [cytosol]. Maltohexaose transport via ABC system, no gene assigned.
- ATP C10H12N5O13P3 [cytosol] + H2O [cytosol] + Maltotriose C18H32O16 [extraorganism] => ADP C10H12N5O10P2 [cytosol] + Maltotriose C18H32O16 [cytosol] + H+ [cytosol] + Phosphate [cytosol]. Maltotriose transport via ABC system (EC 3.6.3), no gene assigned.
- ATP C10H12N5O13P3 [cytosol] + H2O [cytosol] + Maltose C12H22O11 [extraorganism] => ADP C10H12N5O10P2 [cytosol] + H+ [cytosol] + Phosphate [cytosol] + Maltose C12H22O11 [cytosol]. Maltose transport via ABC system (EC 3.6.3.19), no gene assigned.
- Maltose C12H22O11 [extraorganism] + Phosphoenolpyruvate [cytosol] => Pyruvate [cytosol] + Maltose 6'-phosphate [cytosol]. Maltose transport via PEP:Pyr PTS, no gene assigned.
- D-Mannose [extraorganism] + Phosphoenolpyruvate [cytosol] => Pyruvate [cytosol] + D-Mannose 6-phosphate [cytosol]. D-mannose transport via PEP:Pyr PTS, no gene assigned.
- ATP C10H12N5O13P3 [cytosol] + H2O [cytosol] + met-D [extraorganism] => ADP C10H12N5O10P2 [cytosol] + H+ [cytosol] + Phosphate [cytosol] + met-D [cytosol]. D-methionine transport via ABC system, no gene assigned.
- ATP C10H12N5O13P3 [cytosol] + H2O [cytosol] + met-L [extraorganism] => ADP C10H12N5O10P2 [cytosol] + H+ [cytosol] + Phosphate [cytosol] + met-L [cytosol]. L-methionine transport via ABC system, no gene assigned.
- D-Mannitol [extraorganism] + Phosphoenolpyruvate [cytosol] => Pyruvate [cytosol] + D-Mannitol 1-phosphate [cytosol]. Mannitol transport via PEP:Pyr PTS, no gene assigned.
- 2 H+ [extraorganism] + Sodium [cytosol] => 2 H+ [cytosol] + Sodium [extraorganism]. Sodium proton antiporter (H:NA is 2), no gene assigned.
- H+ [extraorganism] + Octadecanoate (n-C18:0) [extraorganism] => H+ [cytosol] + Octadecanoate (n-C18:0) [cytosol]. Octadecanoate transport via proton symport, no gene assigned.
- H+ [extraorganism] + phe-L [extraorganism] <=> H+ [cytosol] + phe-L [cytosol]. L phenylalanine reversible transport via proton symport, no gene assigned.
- ATP C10H12N5O13P3 [cytosol] + H2O [cytosol] + Phosphate [extraorganism] => ADP C10H12N5O10P2 [cytosol] + H+ [cytosol] + 2 Phosphate [cytosol]. Phosphate transport via ABC system (EC 3.6.3.27), no gene assigned.
- ATP C10H12N5O13P3 [cytosol] + H2O [cytosol] + pro-L [extraorganism] => ADP C10H12N5O10P2 [cytosol] + pro-L [cytosol] + H+ [cytosol] + Phosphate [cytosol]. L-proline transport via ABC system, no gene assigned.
- ATP C10H12N5O13P3 [cytosol] + H2O [cytosol] + Putrescine [extraorganism] => Putrescine [cytosol] + ADP C10H12N5O10P2 [cytosol] + H+ [cytosol] + Phosphate [cytosol]. Putrescine transport via ABC system (EC 3.6.3.31), no gene assigned.
- ATP C10H12N5O13P3 [cytosol] + H2O [cytosol] + rib-D [extraorganism] => ADP C10H12N5O10P2 [cytosol] + H+ [cytosol] + rib-D [cytosol] + Phosphate [cytosol]. D-ribose transport via ABC system (EC 3.6.3.17), no gene assigned.
- H+ [extraorganism] + ser-L [extraorganism] <=> H+ [cytosol] + ser-L [cytosol]. L serine reversible transport via proton symport, no gene assigned.
- ATP C10H12N5O13P3 [cytosol] + H2O [cytosol] + Spermidine [extraorganism] => ADP C10H12N5O10P2 [cytosol] + H+ [cytosol] + Spermidine [cytosol] + Phosphate [cytosol]. Spermidine transport via ABC system (EC 3.6.3.31), no gene assigned.
- H+ [cytosol] + Succinate [cytosol] => H+ [extraorganism] + Succinate [extraorganism]. SUCCt2b, no gene assigned.
- Phosphoenolpyruvate [cytosol] + Sucrose C12H22O11 [extraorganism] => Pyruvate [cytosol] + Sucrose 6-phosphate [cytosol]. Sucrose transport via PEP:Pyr PTS, no gene assigned.
- ATP C10H12N5O13P3 [cytosol] + H2O [cytosol] + Sulfate [extraorganism] => ADP C10H12N5O10P2 [cytosol] + H+ [cytosol] + Sulfate [cytosol] + Phosphate [cytosol]. Sulfate transport via ABC system (EC 3.6.3.25), no gene assigned.
- ATP C10H12N5O13P3 [cytosol] + H2O [cytosol] + Taurine C2H7NO3S [extraorganism] => ADP C10H12N5O10P2 [cytosol] + H+ [cytosol] + Taurine C2H7NO3S [cytosol] + Phosphate [cytosol]. Taurine transport via ABC system (EC 3.6.3.36), no gene assigned.
- ATP C10H12N5O13P3 [cytosol] + H2O [cytosol] + Thiamin [extraorganism] => ADP C10H12N5O10P2 [cytosol] + H+ [cytosol] + Thiamin [cytosol] + Phosphate [cytosol]. Thiamine transport via ABC system, no gene assigned.
- H+ [extraorganism] + thr-L [extraorganism] <=> thr-L [cytosol] + H+ [cytosol]. L threonine reversible transport via proton symport, no gene assigned.
- Phosphoenolpyruvate [cytosol] + Trehalose [extraorganism] => Alpha,alpha'-Trehalose 6-phosphate [cytosol] + Pyruvate [cytosol]. Trehalose transport via PEP:Pyr PTS (EC 2.7.1.69), no gene assigned.
- H+ [extraorganism] + trp-L [extraorganism] <=> trp-L [cytosol] + H+ [cytosol]. L tryptophan reversible transport via proton symport, no gene assigned.
- ATP C10H12N5O13P3 [cytosol] + H2O [cytosol] + Thiosulfate [extraorganism] => ADP C10H12N5O10P2 [cytosol] + H+ [cytosol] + Phosphate [cytosol] + Thiosulfate [cytosol]. Thiosulfate transport via ABC system (EC 3.6.3.25), no gene assigned.
- H+ [extraorganism] + Tetradecanoate (n-C14:0) [extraorganism] => H+ [cytosol] + Tetradecanoate (n-C14:0) [cytosol]. Tetradecanoate transport via proton symport, no gene assigned.
- H+ [extraorganism] + tyr-L [extraorganism] <=> tyr-L [cytosol] + H+ [cytosol]. L tyrosine reversible transport via proton symport, no gene assigned.
- H+ [extraorganism] + Uracil [extraorganism] => H+ [cytosol] + Uracil [cytosol]. Uracil transport in via proton symport, no gene assigned.
- ATP C10H12N5O13P3 [cytosol] + H2O [cytosol] + val-L [extraorganism] => ADP C10H12N5O10P2 [cytosol] + H+ [cytosol] + val-L [cytosol] + Phosphate [cytosol]. L-valine transport via ABC system, no gene assigned.
- H+ [extraorganism] + val-L [extraorganism] <=> H+ [cytosol] + val-L [cytosol]. L valine reversible transport via proton symport, no gene assigned.
- H+ [extraorganism] + Xanthine [extraorganism] => H+ [cytosol] + Xanthine [cytosol]. Xanthine transport in via proton symport, no gene assigned.
- ATP C10H12N5O13P3 [cytosol] + H2O [cytosol] + xyl-D [extraorganism] => ADP C10H12N5O10P2 [cytosol] + H+ [cytosol] + xyl-D [cytosol] + Phosphate [cytosol]. D-xylose transport via ABC system, no gene assigned.
- H+ [extraorganism] + xyl-D [extraorganism] => H+ [cytosol] + xyl-D [cytosol]. D-xylose transport in via proton symport, no gene assigned.
- H+ [extraorganism] + Nitrite [extraorganism] <=> Nitrite [cytosol] + H+ [cytosol]. Nitrite transport in via proton symport, reversible, no gene assigned.
- Nitrite [cytosol] + Nitrate [extraorganism] => Nitrate [cytosol] + Nitrite [extraorganism]. Nitrate transport in via nitrite antiport, no gene assigned.